One subsystem of Path2Models BMID000000142410, a genome-scale metabolic model of Corynebacterium glutamicum (strain ATCC 13032 / K051): 10 reactions and 10 genes.
The model assigns no subsystems; reactions are grouped by the KEGG pathway of their KEGG reaction, so a group may be only a fragment of its pathway. Arrows are two-way because the pipeline did not curate directions.

- 2-iminoacetate <-> glycine in the intracellular. glycine oxidase (EC 1.4.3.19), encoded by WA5_1962. KEGG R07463.
- L-cysteine zwitterion + [Enzyme]-cysteine <-> L-alanine zwitterion + [Enzyme]-S-sulfanylcysteine in the intracellular. L-cysteine:[ThiI] sulfurtransferase (EC 2.8.1.7), encoded by WA5_1022 or WA5_1184 or WA5_1500. KEGG R07460.
- H(+) + ADP + 4-methyl-5-(2-phosphonatooxyethyl)thiazole(2-) <-> ATP + 5-(2-hydroxyethyl)-4-methylthiazole in the intracellular. ATP:4-methyl-5-(2-hydroxyethyl)-thiazole 2-phosphotransferase (EC 2.7.1.50), encoded by WA5_1408. KEGG R04448.
- 2-Methyl-4-amino-5-hydroxymethylpyrimidine diphosphate + ADP <-> ATP + 4-amino-2-methyl-5-phosphonatomethylpyrimidine(2-) in the intracellular. ATP:4-amino-2-methyl-5-phosphomethylpyrimidine phosphotransferase (EC 2.7.4.7), encoded by WA5_1407. KEGG R04509.
- H(+) + ADP + 4-amino-2-methyl-5-phosphonatomethylpyrimidine(2-) <-> ATP + 4-amino-5-hydroxymethyl-2-methylpyrimidine in the intracellular. ATP:4-amino-5-hydroxymethyl-2-methylpyrimidine 5-phosphotransferase (EC 2.7.1.49), encoded by WA5_1407. KEGG R03471.
- 4-amino-5-hydroxymethyl-2-methylpyrimidine <-> 5-amino-1-(5-phosphonato-D-ribosyl)imidazol-3-ium in the intracellular. R03472, encoded by WA5_1253. KEGG R03472.
- H(+) + 2-Methyl-4-amino-5-hydroxymethylpyrimidine diphosphate + 4-methyl-5-(2-phosphonatooxyethyl)thiazole(2-) <-> diphosphate(3-) + thiamine(1+) monophosphate(2-) in the intracellular. 2-methyl-4-amino-5-hydroxymethylpyrimidine-diphosphate:4-methyl-5-(2-phosphoethyl)-thiazole 2-methyl-4-aminopyridine-5-methenyltransferase (EC 2.5.1.3), encoded by WA5_1961. KEGG R03223.
- ATP + thiamine(1+) monophosphate(2-) <-> ADP + Thiamine diphosphate in the intracellular. ATP:thiamin-phosphate phosphotransferase (EC 2.7.4.16), encoded by WA5_1269. KEGG R00617.
- H2O + Thiamine diphosphate <-> H(+) + thiamine(1+) monophosphate(2-) + phosphate in the intracellular. Thiamin diphosphate phosphohydrolase (EC 3.6.1.15), encoded by WA5_1269. KEGG R00615.
- H(+) + pyruvate + D-glyceraldehyde 3-phosphate <-> CO(2) + 1-deoxy-D-xylulose 5-phosphate(2-) in the intracellular. 1-Deoxy-D-xylulose-5-phosphate pyruvate-lyase (carboxylating) (EC 2.2.1.7), encoded by WA5_1827. KEGG R05636.

Subsystem: Thiamine metabolism